One subsystem of EMBL GEMs Arthrobacter crystallopoietes DSM 20117, a genome-scale metabolic model of Arthrobacter crystallopoietes DSM 20117: 4 reactions and 6 genes.
The model file names no subsystems; reactions are grouped by the subsystem or pathway that their identifiers have in BiGG, VMH, KEGG or MetaCyc, so a group may be only a fragment of its pathway.

1. Glyoxalate carboligase, EC 4.1.1.47
   2 Glyoxylate + H+ → 2-Hydroxy-3-oxopropanoate + CO2  (cytosol)
   Genes: WP_074700544.1

2. Glycerate kinase, EC 2.7.1.31
   ATP + (R)-Glycerate → 3-Phospho-D-glycerate + ADP + H+  (cytosol)
   Genes: WP_074699941.1 or WP_074700545.1

3. Glycolate dehydrogenase (NAD), EC 1.1.1.79
   Glyoxylate + H+ + NADH → Glycolate + NAD+  (cytosol)
   Genes: WP_074700870.1 or WP_074700922.1 or WP_074703365.1

4. Glycolate dehydrogenase (NADP), EC 1.1.1.79
   Glyoxylate + H+ + NADPH → Glycolate + NADP+  (cytosol)
   Genes: WP_074700922.1 or WP_074703365.1

Subsystem: Glyoxylate Metabolism